Cardiolipin Biosynthesis CL(11:0/12:0/a-13:0/18:0) (PW184913)

Organism: Homo sapiens
Category: Metabolic

Reactions among these elements
1. Dihydroxyacetone phosphate + NADH => Glycerol 3-phosphate + NAD; catalyst: Glycerol-3-phosphate dehydrogenase [NAD(+)], cytoplasmic (GPD1)

Proteins
Glycerol-3-phosphate dehydrogenase [NAD(+)], cytoplasmic (GPD1, P21695); 1-Acyl-sn-glycerol-3-phosphate acyltransferase epsilon (AGPAT5, Q9NUQ2); Phosphatidate cytidylyltransferase 2 (CDS2, O95674); CDP-diacylglycerol--glycerol-3-phosphate 3-phosphatidyltransferase, mitochondrial (PGS1, Q32NB8); Phosphatidylglycerophosphatase and protein-tyrosine phosphatase 1 (PTPMT1, Q8WUK0); Cardiolipin synthase (CRLS1, Q9UJA2); Glycerol-3-phosphate acyltransferase

Genes in the diagram
GPAM

Metabolites
Coenzyme A; Cytidine monophosphate; Cytidine triphosphate; Dihydroxyacetone phosphate; Glycerol 3-phosphate; Hydrogen Ion; Lauroyl-CoA; NAD; NADH; PG(16:0/16:0); Phosphate; Pyrophosphate; Undecanoyl-CoA; Water

Description
Cardiolipin (CL) is an important component of the inner mitochondrial membrane where it constitutes about 20% of the total lipid composition. It is essential for the optimal function of numerous enzymes that are involved in mitochondrial energy metabolism (Wikipedia). Cardiolipin biosynthesis occurs mainly in the mitochondria, but there also exists an alternative synthesis route for CDP-diacylglycerol that takes place in the endoplasmic reticulum. This second route may supplement this pathway. All membrane-localized enzymes are coloured dark green in the image. First, dihydroxyacetone phosphate (or glycerone phosphate) from glycolysis is used by the cytosolic enzyme glycerol-3-phosphate dehydrogenase [NAD(+)] to synthesize sn-glycerol 3-phosphate. Second, the mitochondrial outer membrane enzyme glycerol-3-phosphate acyltransferase esterifies an acyl-group to the sn-1 position of sn-glycerol 3-phosphate to form 1-acyl-sn-glycerol 3-phosphate (lysophosphatidic acid or LPA). Third, the enzyme 1-acyl-sn-glycerol-3-phosphate acyltransferase converts LPA into phosphatidic acid (PA or 1,2-diacyl-sn-glycerol 3-phosphate) by esterifying an acyl-group to the sn-2 position of the glycerol backbone. PA is then transferred to the inner mitochondrial membrane to continue cardiolipin synthesis. Fourth, magnesium-dependent phosphatidate cytidylyltransferase catalyzes the conversion of PA into CDP-diacylglycerol. Fifth, CDP-diacylglycerol--glycerol-3-phosphate 3-phosphatidyltransferase synthesizes phosphatidylglycerophosphate (PGP). Sixth, phosphatidylglycerophosphatase and protein-tyrosine phosphatase dephosphorylates PGP to form phosphatidylglycerol (PG). Last, cardiolipin synthase catalyzes the synthesis of cardiolipin by transferring a phosphatidyl group from a second CDP-diacylglycerol to PG. It requires a divalent metal cation cofactor.

References
PMID 16678169, PMID 21173190, PMID 22409430, PMID 18238778